Escherichia coli str. K-12 substr. MG1655 (brsynth/rpExtractSink): metacyc:adenosylcobalamin biosynthesis from cobyrinate a,c-diamide II
Organism: Escherichia coli K-12
4 reactions and 4 genes.
The model file names no subsystems; reactions are grouped by the subsystem or pathway that their identifiers have in BiGG, VMH, KEGG or MetaCyc, so a group may be only a fragment of its pathway.

1. R5B05460D, EC 2.7.7.62
   H(+) + GTP + adenosylcob(III)inamide phosphate -> diphosphate + adenosylcob(III)inamide-GDP  (cytoplasm)
   Genes: COBU_ECOLI
   Rhea 22712, 22713; KEGG R05222; MetaNetX MNXR95216

2. RB036EF2A, EC 2.7.8.26
   adenosylcob(III)inamide-GDP + alpha-ribazole -> H(+) + GMP + adenosylcob(III)alamin  (cytoplasm)
   Genes: COBS_ECOLI
   Rhea 16049, 16050; KEGG R05223; MetaNetX MNXR125857

3. RBC409419, EC 2.4.2.21
   5,6-dimethylbenzimidazole + nicotinate beta-D-ribonucleotide -> H(+) + alpha-ribazole 5'-phosphate + nicotinate  (cytoplasm)
   Genes: COBT_ECOLI
   Rhea 11196, 11197; MetaNetX MNXR101979

4. RA8497557, EC 3.1.3.73
   alpha-ribazole 5'-phosphate + H2O -> alpha-ribazole + phosphate  (cytoplasm)
   Genes: COBC_ECOLI
   Rhea 24456, 24457; KEGG R04594; MetaNetX MNXR104116